Fatty acid oxidation in Enterococcus faecalis ATCC 29200
Subsystem of AGORA2 Enterococcus faecalis ATCC 29200, a genome-scale metabolic model of Enterococcus faecalis ATCC 29200, version 2.01. It holds 5 reactions and 10 genes.

1. O-Acylcarnitine acylhydrolase (ACAH)
   H2O + O-Acylcarnitine <-> R total + L-Carnitine + H+  (cytosol)
   Genes: WP_002355326.1 or UMK_RS12745

2. Acetyl Coenzyme A Carboxylase (ACCOAC), EC 6.4.1.2
   Acetyl-CoA + ATP + Bicarbonate -> ADP + H+ + Malonyl-CoA + phosphate  (cytosol)
   Genes: UMK_RS04395

3. Malonyl Coenzyme A-Acp Transacylase (MCOATA), EC 2.3.1.85
   acyl carrier protein + Malonyl-CoA <-> CoA + Malonyl-[acyl-carrier protein]  (cytosol)
   Genes: UMK_RS16320 or WP_002356280.1

4. Acetyl Coenzyme A Acp Transacylase (ACOATA), EC 2.3.1.38
   acyl carrier protein + Acetyl-CoA <-> Acetyl-ACP + CoA  (cytosol)
   Genes: (UMK_RS05665 or UMK_RS16310) and UMK_RS16335

5. Palmitoyl-CoA:retinol O-acyltransferase (PCOAAT)
   O2 + Palmitoyl-CoA (n-C16:0CoA) + All-trans-Retinol -> Retinyl Palmitate + CoA + H2O  (cytosol)
   Genes: UMK_RS08585 or WP_002355836.1

Genes: WP_002355326.1, UMK_RS12745, UMK_RS04395, UMK_RS05665, UMK_RS16310, UMK_RS16335, UMK_RS16320, WP_002356280.1, UMK_RS08585, WP_002355836.1